Organism: Bos taurus
Category: Metabolic
Propagated by homology from PW027070

## Description
A triglyceride (TG, triacylglycerol, TAG, or triacylglyceride) is an ester derived from glycerol and three fatty acids. Triglycerides are the main constituents of body fat in humans and other animals, as well as vegetable fat. They are also present in the blood to enable the bidirectional transference of adipose fat and blood glucose from the liver, and are a major component of human skin oils (Wikipedia). De novo biosynthesis of triglycerides is also known as the phosphatidic acid pathway, and it is mainly associated with the liver and adipose tissue. All membrane-localized enzymes are coloured dark green in the image. First, dihydroxyacetone phosphate (or glycerone phosphate) from glycolysis is used by the cytosolic enzyme glycerol-3-phosphate dehydrogenase [NAD(+)] to synthesize sn-glycerol 3-phosphate. Second, the mitochondrial outer membrane enzyme glycerol-3-phosphate acyltransferase esterifies an acyl-group to the sn-1 position of sn-glycerol 3-phosphate to form 1-acyl-sn-glycerol 3-phosphate (lysophosphatidic acid or LPA). The next three steps are localized to the endoplasmic reticulum membrane. The enzyme 1-acyl-sn-glycerol-3-phosphate acyltransferase converts LPA into phosphatidic acid (1,2-diacyl-sn-glycerol 3-phosphate) by esterifying an acyl-group to the sn-2 position of the glycerol backbone. Next, magnesium-dependent phosphatidate phosphatase catalyzes the conversion of phosphatidic acid into diacylglycerol. Last, the enzyme diacylglycerol O-acyltransferase synthesizes triacylglycerol from diacylglycerol and a fatty acyl-CoA.

## Proteins
Glycerol-3-phosphate dehydrogenase [NAD(+)], cytoplasmic (GPD1, Q5EA88); Dihydroxyacetone phosphate acyltransferase (GNPAT, A4IF87); Lipin 1 (LPIN1, E1BPE8); Diacylglycerol O-acyltransferase 1 (DGAT1, Q8MK44); 1-acyl-sn-glycerol-3-phosphate acyltransferase alpha (AGPAT1, Q95JH2)

## Metabolites
Coenzyme A; DG(20:0/18:0/0:0); Dihydroxyacetone phosphate; Eicosanoyl-CoA; Glycerol 3-phosphate; Hydrogen Ion; LPA(20:0/0:0); NAD; NADH; Octanoyl-CoA; PA(20:0/18:0); Phosphate; Stearoyl-CoA; TG(20:0/18:0/8:0); Water

## Reactions and transport
1. NADH + Dihydroxyacetone phosphate + Hydrogen Ion => NAD + Glycerol 3-phosphate; enzyme: Glycerol-3-phosphate dehydrogenase [NAD(+)], cytoplasmic (GPD1)
2. Eicosanoyl-CoA + Glycerol 3-phosphate => Coenzyme A + LPA(20:0/0:0); enzyme: Dihydroxyacetone phosphate acyltransferase (GNPAT)
3. Transport: LPA(20:0/0:0) [Mitochondrial Outer Membrane] => LPA(20:0/0:0) [Endoplasmic Reticulum Membrane]
4. LPA(20:0/0:0) + Stearoyl-CoA => Coenzyme A + PA(20:0/18:0); enzyme: 1-acyl-sn-glycerol-3-phosphate acyltransferase alpha (AGPAT1)
5. Water + PA(20:0/18:0) => DG(20:0/18:0/0:0) + Phosphate; enzyme: Lipin 1 (LPIN1)
6. DG(20:0/18:0/0:0) + Octanoyl-CoA => Coenzyme A + TG(20:0/18:0/8:0); enzyme: Diacylglycerol O-acyltransferase 1 (DGAT1)

## Linked pathways
Glycolysis via Dihydroxyacetone phosphate

Pathway: De Novo Triacylglycerol Biosynthesis TG(20:0/18:0/8:0) (SMP0108287, PW109329)